# Cyanoamino acid metabolism - Bacillus thuringiensis MC28
KEGG pathway btm00460
Organism: Bacillus thuringiensis MC28 (Prokaryotes > Bacteria > Bacilli > Bacillus)
Derived from the reference map by orthology, which does not show that the pathway is active here.
Class: Metabolism > Metabolism of other amino acids

## Reactions
* Formamide => Ammonia. Formamide + H2O <=> Formate + Ammonia (R00524, EC 3.5.1.49). Catalysed by formamidase: amiF (MC28_3224).
* L-Aspartate => L-Asparagine. ATP + L-Aspartate + Ammonia <=> AMP + Diphosphate + L-Asparagine (R00483, EC 6.3.1.1). Catalysed by aspartate--ammonia ligase: asnA (MC28_0999).
* L-Asparagine => L-Aspartate. L-Asparagine + H2O <=> L-Aspartate + Ammonia (R00485, EC 3.5.1.1). Catalysed by L-asparaginase: MC28_0730.
* Dhurrin => (S)-4-Hydroxymandelonitrile. Dhurrin + H2O <=> (S)-4-Hydroxymandelonitrile + beta-D-Glucose (R10035, EC 3.2.1.21). Catalysed by beta-glucosidase: MC28_2176.
* Glycine <=> L-Serine. 5,10-Methylenetetrahydrofolate + Glycine + H2O <=> Tetrahydrofolate + L-Serine (R00945, EC 2.1.2.1). Catalysed by glycine hydroxymethyltransferase: glyA (MC28_4553).
* Prunasin => Mandelonitrile. Prunasin + H2O <=> Mandelonitrile + D-Glucose (R02558, EC 3.2.1.21). Catalysed by beta-glucosidase: MC28_2176.
* Amygdalin => Prunasin. Prunasin + D-Glucose <=> Amygdalin + H2O (R02985, EC 3.2.1.21). Catalysed by beta-glucosidase: MC28_2176.
* Lotaustralin => (2R)-2-Hydroxy-2-methylbutanenitrile. Lotaustralin + H2O <=> (2R)-2-Hydroxy-2-methylbutanenitrile + beta-D-Glucose (R10039, EC 3.2.1.21). Catalysed by beta-glucosidase: MC28_2176.
* Linamarin => Acetone cyanohydrin. Linamarin + H2O <=> Acetone cyanohydrin + beta-D-Glucose (R10040, EC 3.2.1.21). Catalysed by beta-glucosidase: MC28_2176.
